MetaCyc:NAD salvage (plants) in Arabidopsis thaliana
Subsystem of Model Exported from COBRA Toolbox (emilpaulitz/PCM), a genome-scale metabolic model of Arabidopsis thaliana. It holds 5 reactions and 36 genes.

1. NAD+ phosphohydrolase (R00103), EC 3.6.1.22, 3.6.1.9
   H2O, water + Nicotinamide adenine dinucleotide -> Adenosine 5-monophosphate + 2 H+, proton + Nicotinamide D-ribonucleotide  (chloroplast)
   Genes: NUDX19
   Note: Imported from aragem model, gpr from Uniprot

2. nicotinamide amidohydrolase (R01268), EC 3.5.1.19
   H2O, water + H+, proton + Nicotinamide -> Ammonia + Nicotinate  (chloroplast)
   Genes: GRMZM2G022192_T01.CDS or GRMZM5G819320_T01.CDS or GRMZM2G022192_T03.CDS or GRMZM5G819320_T02.CDS or GRMZM2G022192_T02.CDS or GRMZM2G443495_T02.CDS or GRMZM2G053466_T07.CDS or GRMZM2G169087_T01.CDS or GRMZM2G117614_T01.CDS or GRMZM2G053466_T08.CDS or GRMZM2G117614_T04.CDS or GRMZM2G111309_T01.CDS or GRMZM2G053466_T04.CDS or GRMZM2G443495_T04.CDS or GRMZM2G443495_T05.CDS or GRMZM2G159542_T02.CDS or GRMZM2G117614_T03.CDS or GRMZM2G443495_T01.CDS or GRMZM2G053466_T03.CDS or GRMZM2G159542_T01.CDS or GRMZM2G053466_T01.CDS or GRMZM2G053466_T02.CDS or GRMZM2G103825_T01.CDS or GRMZM2G023023_T01.CDS or GRMZM2G053466_T06.CDS or GRMZM2G443495_T03.CDS or GRMZM2G117614_T02.CDS or GRMZM2G053466_T05.CDS
   Note: Evidence and GPR from Uniprot or BRENDA

3. 5-phospho-alpha-D-ribose 1-diphosphate:nicotinate ligase (ADP, diphosphate-forming) (R01724), EC 6.3.4.21
   H2O, water + Adenosine 5-triphosphate + 5-Phosphoribosyl 1-pyrophosphate + Nicotinate -> Adenosine 5-diphosphate + Orthophosphate + Diphosphate, Pyrophosphate + H+, proton + Nicotinic acid ribonucleotide  (chloroplast)
   Genes: Potri.007G045400 or Potri.005G139800
   Note: Evidence and GPR from Uniprot or BRENDA

4. ATP:nicotinamide-nucleotide adenylyltransferase (R03005), EC 2.7.7.1, 2.7.7.18
   Adenosine 5-triphosphate + H+, proton + Nicotinic acid ribonucleotide -> Diphosphate, Pyrophosphate + Deamino-NAD+  (chloroplast)
   Genes: Potri.005G032300 or Potri.013G021900 or Potri.T047200
   Note: Evidence and GPR from Uniprot or BRENDA

5. deamido-NAD+:L-glutamine amido-ligase (AMP-forming) (R00257), EC 6.3.5.1
   H2O, water + Adenosine 5-triphosphate + Glutamine + Deamino-NAD+ -> Nicotinamide adenine dinucleotide + Diphosphate, Pyrophosphate + Adenosine 5-monophosphate + Glutamate + H+, proton  (chloroplast)
   Genes: Potri.003G143700 or Potri.001G087400
   Note: Evidence and GPR from Uniprot or BRENDA